KBase model GCF_000012725.1: Carotenoid biosynthesis
Organism: Nitrobacter winogradskyi Nb-255
3 reactions and 2 genes.
The model file names no subsystems; reactions are grouped by the subsystem or pathway that their identifiers have in BiGG, VMH, KEGG or MetaCyc, so a group may be only a fragment of its pathway.

1. Geranylgeranyl-diphosphate:geranylgeranyl-diphosphate geranylgeranyltransferase (rxn01489_c0), EC 2.5.1.32, 2.5.1.99
   2 Geranylgeranyl diphosphate -> PPi + H+ + Prephytoene diphosphate  (cytosol)
   Genes: NWI_RS11840 and NWI_RS09215

2. prephytoene diphosphate:geranylgeranyl-diphosphate geranylgeranyltransferase (rxn02945_c0), EC 2.5.1.32
   Prephytoene diphosphate -> PPi + H+ + 15-cis-Phytoene  (cytosol)
   Genes: NWI_RS11840 and NWI_RS09215

3. prephytoene diphosphate:geranylgeranyl-diphosphate geranylgeranyltransferase (rxn05031_c0), EC 2.5.1.32
   Prephytoene diphosphate -> PPi + H+ + Phytoene  (cytosol)
   Genes: NWI_RS11840 and NWI_RS09215